39498.0 (lanl/friendlyNets): Phenylalanine, tyrosine and tryptophan biosynthesis
Organism: [Eubacterium] yurii
8 reactions and 5 genes.
The model file names no subsystems; reactions are grouped by the subsystem or pathway that their identifiers have in BiGG, VMH, KEGG or MetaCyc, so a group may be only a fragment of its pathway.

reaction | equation | compartment | EC | gene rule | PMID
ATP:shikimate 3-phosphotransferase | Shikimate + ATP → 3-phosphoshikimate + ADP + H+ | cytosol | 2.7.1.71 | SKC57436.1 | -
Phosphoenolpyruvate:3-phosphoshikimate 5-O-(1-carboxyvinyl)-transferase | Phosphoenolpyruvate + 3-phosphoshikimate ⇌ Phosphate + 5-O--1-Carboxyvinyl-3-phosphoshikimate | cytosol | 2.5.1.19 | SKC57454.1 | -
5-O-(1-Carboxyvinyl)-3-phosphoshikimate phosphate-lyase (chorismate-forming) | 5-O--1-Carboxyvinyl-3-phosphoshikimate → Chorismate + Phosphate | cytosol | 4.2.3.5 | SKC57446.1 | -
Prephenate:NAD+ oxidoreductase(decarboxylating) | Prephenate + NAD → p-hydroxyphenylpyruvate + NADH + CO2 | cytosol | 1.3.1.12 | SKC57454.1 | -
Shikimate:NADP+ 3-oxidoreductase | NADP + Shikimate ⇌ 3-Dehydroshikimate + NADPH + H+ | cytosol | 1.1.1.25, 1.1.1.282 | SKC54340.1 | -
Phosphoenolpyruvate:D-erythrose-4-phosphate C-(1-carboxyvinyl)transferase (phosphate hydrolysing, 2-carboxy-2-oxoethyl-forming) | H2O + Phosphoenolpyruvate + D-Erythrose4-phosphate → Phosphate + DAHP | cytosol | 2.5.1.54, 4.1.2.15 | - | -
2-Dehydro-3-deoxy-D-arabino-heptonate 7-phosphate phosphate-lyase (cyclyzing) | DAHP → Phosphate + 5-Dehydroquinate | cytosol | 4.2.3.4 | - | -
3-Dehydroquinate hydro-lyase | 5-Dehydroquinate → H2O + 3-Dehydroshikimate | cytosol | 4.2.1.10 | SKC59120.1 | -

Genes: SKC57436.1, SKC57454.1, SKC54340.1, SKC57446.1, SKC59120.1